C5-Branched dibasic acid metabolism - Nitratidesulfovibrio vulgaris RCH1
KEGG pathway dvg00660
Organism: Nitratidesulfovibrio vulgaris RCH1 (Prokaryotes > Bacteria > Thermodesulfobacteriota > Nitratidesulfovibrio)
Projected from a reference pathway through KEGG orthologs, so not all of it need apply to this organism.
Class: Metabolism > Carbohydrate metabolism

## Isoleucine biosynthesis, pyruvate => 2-oxobutanoate (module M00535, partly present)
(1) Pyruvate => (R)-2-Methylmalate. Reaction R07399. No gene is listed for this step.
(2) (R)-2-Methylmalate <=> 2-Methylmaleate. (R)-2-Methylmalate <=> 2-Methylmaleate + H2O (R03896, EC 4.2.1.35). Catalysed by 3-isopropylmalate/(R)-2-methylmalate dehydratase large subunit: Deval_2754; 3-isopropylmalate/(R)-2-methylmalate dehydratase small subunit: Deval_2755.
(3) 2-Methylmaleate <=> D-erythro-3-Methylmalate. 2-Methylmaleate + H2O <=> D-erythro-3-Methylmalate (R03898, EC 4.2.1.35). Catalysed by 3-isopropylmalate/(R)-2-methylmalate dehydratase large subunit: Deval_2754; 3-isopropylmalate/(R)-2-methylmalate dehydratase small subunit: Deval_2755.
(4) D-erythro-3-Methylmalate <=> 2-Oxobutanoate. 2-Oxobutanoate + CO2 + NADH + H+ <=> D-erythro-3-Methylmalate + NAD+ (R00994, EC 1.1.1.85). Catalysed by 3-isopropylmalate dehydrogenase: Deval_2757.

## Further reactions
* Pyruvate => (S)-2-Acetolactate. (S)-2-Acetolactate + CO2 <=> 2 Pyruvate (R00226, EC 2.2.1.6). Catalysed by acetolactate synthase I/II/III large subunit: Deval_3043, Deval_0326, Deval_1271; acetolactate synthase I/III small subunit: Deval_0327, Deval_0572, Deval_1272.
* Itaconate <=> Itaconyl-CoA. ATP + Itaconate + CoA <=> ADP + Orthophosphate + Itaconyl-CoA (R02404, EC 6.2.1.5). Catalysed by succinyl-CoA synthetase alpha subunit: Deval_1986.
